Organism: Homo sapiens
Category: Metabolite Pathway / Metabolic

Summary:
A triglyceride (TG, triacylglycerol, TAG, or triacylglyceride) is an ester derived from glycerol and three fatty acids. Triglycerides are the main constituents of body fat in humans and other animals, as well as vegetable fat. They are also present in the blood to enable the bidirectional transference of adipose fat and blood glucose from the liver, and are a major component of human skin oils. (Wikipedia) De novo biosynthesis of triglycerides is also known as the phosphatidic acid pathway, and it is mainly associated with the liver and adipose tissue. All membrane-localized enzymes are coloured dark green in the image. First, dihydroxyacetone phosphate (or glycerone phosphate) from glycolysis is used by the cytosolic enzyme glycerol-3-phosphate dehydrogenase [NAD(+)] to synthesize sn-glycerol 3-phosphate. Second, the mitochondrial outer membrane enzyme glycerol-3-phosphate acyltransferase esterifies an acyl-group to the sn-1 position of sn-glycerol 3-phosphate to form 1-acyl-sn-glycerol 3-phosphate (lysophosphatidic acid or LPA). The next three steps are localized to the endoplasmic reticulum membrane. The enzyme 1-acyl-sn-glycerol-3-phosphate acyltransferase converts LPA into phosphatidic acid (1,2-diacyl-sn-glycerol 3-phosphate) by esterifying an acyl-group to the sn-2 position of the glycerol backbone. Next, magnesium-dependent phosphatidate phosphatase catalyzes the conversion of phosphatidic acid into diacylglycerol. Last, the enzyme diacylglycerol O-acyltransferase synthesizes triacylglycerol from diacylglycerol and a fatty acyl-CoA.

Proteins:
Glycerol-3-phosphate acyltransferase 1, mitochondrial (GPAM, Q9HCL2); Glycerol-3-phosphate dehydrogenase [NAD(+)], cytoplasmic (GPD1, P21695); 1-acyl-sn-glycerol-3-phosphate acyltransferase alpha (AGPAT1, Q99943); Diacylglycerol O-acyltransferase 1 (DGAT1, O75907); Phosphatidate phosphatase LPIN1 (LPIN1, Q14693)

Metabolites:
Coenzyme A; DG(20:1(11Z)/18:4(6Z,9Z,12Z,15Z)/0:0); Dihydroxyacetone phosphate; Glycerol 3-phosphate; Gondoyl-CoA; Hydrogen Ion; LPA(20:1(11Z)/0:0); NAD; NADH; PA(20:1(11Z)/18:4(6Z,9Z,12Z,15Z)); Phosphate; Stearidonoyl-CoA; TG(20:1(11Z)/18:4(6Z,9Z,12Z,15Z)/18:4(6Z,9Z,12Z,15Z)); Water

Reactions:
1. NADH + Dihydroxyacetone phosphate + Hydrogen Ion => NAD + Glycerol 3-phosphate; catalysed by Glycerol-3-phosphate dehydrogenase [NAD(+)], cytoplasmic (GPD1)
2. Gondoyl-CoA + Glycerol 3-phosphate => Coenzyme A + LPA(20:1(11Z)/0:0); catalysed by Glycerol-3-phosphate acyltransferase 1, mitochondrial (GPAM)
3. LPA(20:1(11Z)/0:0) + Stearidonoyl-CoA => Coenzyme A + PA(20:1(11Z)/18:4(6Z,9Z,12Z,15Z)); catalysed by 1-acyl-sn-glycerol-3-phosphate acyltransferase alpha (AGPAT1)
4. Water + PA(20:1(11Z)/18:4(6Z,9Z,12Z,15Z)) => DG(20:1(11Z)/18:4(6Z,9Z,12Z,15Z)/0:0) + Phosphate; catalysed by Phosphatidate phosphatase LPIN1 (LPIN1)
5. DG(20:1(11Z)/18:4(6Z,9Z,12Z,15Z)/0:0) + Stearidonoyl-CoA => Coenzyme A + TG(20:1(11Z)/18:4(6Z,9Z,12Z,15Z)/18:4(6Z,9Z,12Z,15Z)); catalysed by Diacylglycerol O-acyltransferase 1 (DGAT1)

Linked pathways:
Glycolysis via Dihydroxyacetone phosphate

References:
PMID 18238778, PMID 21873652, PMID 16214399, PMID 8944226, PMID 24549054, PMID 7772607, PMID 14702039, PMID 17974005

Pathway: De Novo Triacylglycerol Biosynthesis TG(20:1(11Z)/18:4(6Z,9Z,12Z,15Z)/18:4(6Z,9Z,12Z,15Z)) (SMP0022925, PW023800)